Phosphatidylcholine Biosynthesis PC(20:4(8Z,11Z,14Z,17Z)/18:3(6Z,9Z,12Z)) (PW132788)

Organism: Mus musculus
Category: Metabolic
Propagated by homology from PW015617

Summary:
Phosphatidylcholines (PC) are a class of phospholipids that incorporate a phosphocholine headgroup into a diacylglycerol backbone. They are the most abundant phospholipid in eukaryotic cell membranes and has both structural and signalling roles. In eukaryotes, there exist two phosphatidylcholine biosynthesis pathways: the Kennedy pathway and the methylation pathway. The Kennedy pathway begins with the direct phosphorylation of free choline into phosphocholine followed by conversion into CDP-choline and subsequently phosphatidylcholine. It is the major synthesis route in animals. The methylation pathway involves the 3 successive methylations of phosphatidylethanolamine to form phosphatidylcholine. The first reaction of the Kennedy pathway involves the cytosol-localized enzyme choline/ethanolamine kinase catalyzing the conversion of choline into phosphocholine. Second, choline-phosphate cytidylyltransferase, localized to the endoplasmic reticulum membrane, catalyzes the conversion of phosphocholine to CDP-choline. Last, choline/ethanolaminephosphotransferase catalyzes phosphatidylcholine biosynthesis from CDP-choline. It requires either magnesium or manganese ions as cofactors. A parallel Kennedy pathway forms phosphatidylethanolamine from ethanolamine - the only difference being a different enzyme, ethanolamine-phosphate cytidylyltransferase, catalyzing the second step. Phosphatidylethanolamine is also synthesized from phosphatidylserine in the mitochondrial membrane by phosphatidylserine decarboxylase. Phosphatidylethanolamine funnels into the methylation pathway in which phosphatidylethanolamine N-methyltransferase (PEMT) then catalyzes three sequential N-methylation steps to convert phosphatidylethanolamine to phosphatidylcholine. PEMT uses S-adenosyl-L-methionine as a methyl donor.

Reactions among these elements:
1. Ethanolamine + Adenosine triphosphate => O-Phosphoethanolamine + Adenosine diphosphate + Hydrogen Ion; catalyst: Choline/ethanolamine kinase (Chka)
2. Cytidine triphosphate + O-Phosphoethanolamine => Pyrophosphate + CDP-ethanolamine; catalyst: Ethanolamine-phosphate cytidylyltransferase (Pcyt2)
3. CDP-ethanolamine + DG(20:4(8Z,11Z,14Z,17Z)/18:3(6Z,9Z,12Z)/0:0) => Cytidine monophosphate + PE(20:4(8Z,11Z,14Z,17Z)/18:3(6Z,9Z,12Z)); catalyst: Choline/ethanolaminephosphotransferase
4. S-Adenosylmethionine + PE(20:4(8Z,11Z,14Z,17Z)/18:3(6Z,9Z,12Z)) => S-Adenosylhomocysteine + PE-NMe(20:4(8Z,11Z,14Z,17Z)/18:3(6Z,9Z,12Z)); catalyst: Phosphatidylethanolamine N-methyltransferase
5. PE-NMe(20:4(8Z,11Z,14Z,17Z)/18:3(6Z,9Z,12Z)) + S-Adenosylmethionine => PE-NMe2(20:4(8Z,11Z,14Z,17Z)/18:3(6Z,9Z,12Z)) + S-Adenosylhomocysteine; catalyst: Phosphatidylethanolamine N-methyltransferase
6. S-Adenosylmethionine + PE-NMe2(20:4(8Z,11Z,14Z,17Z)/18:3(6Z,9Z,12Z)) => S-Adenosylhomocysteine + PC(20:4(8Z,11Z,14Z,17Z)/18:3(6Z,9Z,12Z)); catalyst: Phosphatidylethanolamine N-methyltransferase
7. Choline + Adenosine triphosphate => Phosphorylcholine + Adenosine diphosphate; catalyst: Choline/ethanolamine kinase (Chka)
8. Phosphorylcholine + Cytidine triphosphate + Hydrogen Ion => CDP-Choline + Pyrophosphate; catalyst: Choline-phosphate cytidylyltransferase (Pcyt1a)
9. CDP-Choline + DG(20:4(8Z,11Z,14Z,17Z)/18:3(6Z,9Z,12Z)/0:0) => Cytidine monophosphate + Hydrogen Ion + PC(20:4(8Z,11Z,14Z,17Z)/18:3(6Z,9Z,12Z)); catalyst: Choline/ethanolaminephosphotransferase
10. PS(20:4(8Z,11Z,14Z,17Z)/18:3(6Z,9Z,12Z)) => PE(20:4(8Z,11Z,14Z,17Z)/18:3(6Z,9Z,12Z)) + Carbon dioxide; catalyst: Phosphatidylserine decarboxylase

Proteins:
Ethanolamine-phosphate cytidylyltransferase (Pcyt2, Q922E4); Phosphatidylethanolamine N-methyltransferase (Pemt, Q61907); Phosphatidylethanolamine N-methyltransferase (Pemt, Q8R0I1); Choline-phosphate cytidylyltransferase; Choline/ethanolamine kinase; Choline/EthanolaminePhosphoTransferase

Genes in the diagram:
Chka, Cept1

Metabolites:
Adenosine diphosphate; Adenosine triphosphate; Carbon dioxide; CDP-Choline; CDP-ethanolamine; Choline; Cytidine monophosphate; Cytidine triphosphate; DG(20:4(8Z,11Z,14Z,17Z)/18:3(6Z,9Z,12Z)/0:0); Ethanolamine; Hydrogen Ion; O-Phosphoethanolamine; PC(20:4(8Z,11Z,14Z,17Z)/18:3(6Z,9Z,12Z)); PE(20:4(8Z,11Z,14Z,17Z)/18:3(6Z,9Z,12Z)); PE-NMe(20:4(8Z,11Z,14Z,17Z)/18:3(6Z,9Z,12Z)); PE-NMe2(20:4(8Z,11Z,14Z,17Z)/18:3(6Z,9Z,12Z)); Phosphorylcholine; PS(20:4(8Z,11Z,14Z,17Z)/18:3(6Z,9Z,12Z)); Pyrophosphate; S-Adenosylhomocysteine; S-Adenosylmethionine